anandamide biosynthesis I in Enterobacter hormaechei
Subsystem of Enterobacter-Hormaechei (paromita98/RECONSTRUCTION-OF-GENOME-SCALE-METABOLIC-MODEL), a genome-scale metabolic model of Enterobacter hormaechei. It holds 113 reactions and 4 genes.

1. sn-Glycero-3-phosphocholine glycerophosphohydrolase (rxn00758_c0), EC 3.1.4.46
   H2O + Glycerophosphocholine → H+ + Choline + Glycerol-3-phosphate  (cytosol)
   Genes: NZ_CP035385_1_3250512_3249520

2. Acyl-CoA:sn-glycerol-3-phosphate 2-O-acyltransferase (rxn07173_c0), EC 2.3.1.15
   Glycerol-3-phosphate + Acyl-CoA → CoA + 2-Acyl-sn-glycerol 3-phosphate  (cytosol)
   Genes: NZ_CP035385_1_315915_313507

3. Acyl-CoA:2-acyl-sn-glycerol-3-phosphate O-acyltransferase (rxn06141_c0), EC 2.3.1.51
   Acyl-CoA + 2-Acyl-sn-glycerol 3-phosphate → H+ + CoA + 1,2-diacyl-sn-glycerol 3-phosphate  (cytosol)
   Genes: NZ_CP035385_1_4039305_4038571

4. 1,2-Diacyl-sn-glycerol 3-phosphate phosphohydrolase (rxn06138_c0), EC 3.1.3.4
   H2O + 1,2-diacyl-sn-glycerol 3-phosphate → Phosphate + H+ + 1,2-Diacyl-sn-glycerol  (cytosol)

5. CDP-choline:1,2-diacyl-sn-glycerol cholinephosphotransferase (rxn05971_c0), EC 2.7.8.2, 2.7.8.16
   CDPcholine + 1,2-Diacyl-sn-glycerol → H+ + CMP + Lecithin  (cytosol)

6. Phosphatidylcholine 2-acylhydrolase (rxn05965_c0), EC 3.1.1.4
   H2O + Lecithin ⇌ H+ + Carboxylic acid + 2-Lysolecithin  (cytosol)
   Genes: NZ_CP035385_1_196952_197818

7. Phosphatidylcholine 1-acylhydrolase (rxn05966_c0), EC 3.1.1.32
   H2O + Lecithin ⇌ H+ + Carboxylic acid + 3-Lysolecithin  (cytosol)
   Genes: NZ_CP035385_1_196952_197818

8. Phosphatidylethanolamine 1-acylhydrolase (rxn06089_c0), EC 3.1.1.32
   H2O + Phosphatidylethanolamine ⇌ H+ + Carboxylic acid + L-1-Lysophosphatidylethanolamine  (cytosol)
   Genes: NZ_CP035385_1_196952_197818

9. Plasmenylethanolamine 2-acylhydrolase (rxn07256_c0), EC 3.1.1.4
   H2O + Plasmenylethanolamine ⇌ H+ + Carboxylic acid + 1-Alkenylglycerophosphoethanolamine  (cytosol)
   Genes: NZ_CP035385_1_196952_197818

10. Plasmanylcholine 2-acylhydrolase (rxn07264_c0), EC 3.1.1.4
   H2O + 1-Radyl-2-acyl-sn-glycero-3-phosphocholine ⇌ H+ + Carboxylic acid + 1-Alkyl-sn-glycero-3-phosphocholine  (cytosol)
   Genes: NZ_CP035385_1_196952_197818

11. Plasmenylcholine 2-acylhydrolase (rxn11977_c0), EC 3.1.1.4
   H2O + Plasmenylcholine ⇌ H+ + Carboxylic acid + 1-Alkenylglycerophosphocholine  (cytosol)
   Genes: NZ_CP035385_1_196952_197818

12. Plasmenylcholine 2-acylhydrolase (rxn06312_c0), EC 3.1.1.4
   H2O + Plasmenylcholine ⇌ H+ + 1-Alkenylglycerophosphocholine + Alkanate  (cytosol)
   Genes: NZ_CP035385_1_196952_197818

13. 1-(1-Alkenyl)-sn-glycero-3-phosphoethanolamine ethanolaminehydrolase (rxn07265_c0), EC 3.1.4.39
   H2O + H+ + 1-Alkenylglycerophosphoethanolamine → Aminoethanol + 1-(1-Alkenyl)-sn-glycero-3-phosphate  (cytosol)

14. Phosphatidylcholine 1-acylhydrolase (rxn15170_c0), EC 3.1.1.32
   3-Lysolecithin + Fatty acid → H2O + Lecithin  (cytosol)
   Genes: NZ_CP035385_1_196952_197818

15. CMP-N-trimethyl-2-aminoethylphosphonate:1,2-diacylglycerol cholinephosphotransferase (rxn06812_c0), EC 2.7.8.2, 2.7.8.16
   CMP-2-trimethylaminoethylphosphonate + 1,2-Diacyl-sn-glycerol ⇌ H+ + CMP + Diacylglyceryl-2-trimethylaminoethylphosphonate  (cytosol)

16. glycerol-3-phosphate acyltransferase (C12:0) (rxn08546_c0), EC 2.3.1.15
   Glycerol-3-phosphate + Dodecanoyl-ACP → ACP + 1-dodecanoyl-sn-glycerol 3-phosphate  (cytosol)
   Genes: NZ_CP035385_1_315915_313507

17. 1-tetradecanoyl-sn-glycerol 3-phosphate O-acyltransferase (n-C14:0) (rxn08084_c0), EC 2.3.1.51
   H+ + Myristoyl-ACP + 1-tetradecanoyl-sn-glycerol 3-phosphate ⇌ ACP + 1,2-ditetradecanoyl-sn-glycerol 3-phosphate  (cytosol)
   Genes: NZ_CP035385_1_4039305_4038571

18. glycerol-3-phosphate acyltransferase (C14:0) (rxn08547_c0), EC 2.3.1.15
   Glycerol-3-phosphate + Myristoyl-ACP ⇌ ACP + 1-tetradecanoyl-sn-glycerol 3-phosphate  (cytosol)
   Genes: NZ_CP035385_1_315915_313507

19. myristoyl-1-acylglycerol-3-phosphate O-acyltransferase (rxn10212_c0), EC 2.3.1.51
   H+ + Myristoyl-CoA + 1-tetradecanoyl-sn-glycerol 3-phosphate → CoA + 1,2-ditetradecanoyl-sn-glycerol 3-phosphate  (cytosol)
   Genes: NZ_CP035385_1_4039305_4038571

20. Phosphatidate phosphatase (n-C14:0) (rxn09063_c0), EC 3.1.3.4
   H2O + 1,2-ditetradecanoyl-sn-glycerol 3-phosphate → Phosphate + H+ + 1,2-Diacyl-sn-glycerol ditetradecanoyl  (cytosol)

21. Phospholipase A1 (phosphatidate, n-C14:0) (periplasm) (rxn09124_c0), EC 3.1.1.32
   H2O + 1,2-ditetradecanoyl-sn-glycerol 3-phosphate → H+ + Myristic acid + 2-tetradecanoyl-sn-glycerol 3-phosphate  (cytosol)
   Genes: NZ_CP035385_1_196952_197818

22. Phospholipase A2 (phosphatidate, n-C14:0) (periplasm) (rxn09145_c0), EC 3.1.1.4
   H2O + 1,2-ditetradecanoyl-sn-glycerol 3-phosphate → 2 H+ + Myristic acid + 1-tetradecanoyl-sn-glycerol 3-phosphate  (cytosol)
   Genes: NZ_CP035385_1_196952_197818

23. 1-tetradecanoyl-sn-glycerol 3-phosphate O-acyltransferase (n-C12:0) (rxn08083_c0), EC 2.3.1.51
   H+ + Dodecanoyl-ACP + 1-dodecanoyl-sn-glycerol 3-phosphate → ACP + 1,2-didodecanoyl-sn-glycerol 3-phosphate  (cytosol)
   Genes: NZ_CP035385_1_4039305_4038571

24. Phosphatidate phosphatase (n-C12:0) (rxn09062_c0), EC 3.1.3.4
   H2O + 1,2-didodecanoyl-sn-glycerol 3-phosphate → Phosphate + H+ + 1,2-Diacyl-sn-glycerol didodecanoyl  (cytosol)

25. Phospholipase A1 (phosphatidate, n-C12:0) (periplasm) (rxn09123_c0), EC 3.1.1.32
   H2O + 1,2-didodecanoyl-sn-glycerol 3-phosphate → H+ + ddca + 2-dodecanoyl-sn-glycerol 3-phosphate  (cytosol)
   Genes: NZ_CP035385_1_196952_197818

26. Phospholipase A2 (phosphatidate, n-C12:0) (periplasm) (rxn09144_c0), EC 3.1.1.4
   H2O + 1,2-didodecanoyl-sn-glycerol 3-phosphate → 2 H+ + ddca + 1-dodecanoyl-sn-glycerol 3-phosphate  (cytosol)
   Genes: NZ_CP035385_1_196952_197818

27. glycerol-3-phosphate acyltransferase (C14:1) (rxn08548_c0), EC 2.3.1.15
   H+ + Glycerol-3-phosphate + Tetradecenoyl-ACP → ACP + 1-tetradec-7-enoyl-sn-glycerol 3-phosphate  (cytosol)
   Genes: NZ_CP035385_1_315915_313507

28. 1-tetradec-7-enoyl-sn-glycerol 3-phosphate O-acyltransferase (n-C14:1) (rxn08085_c0), EC 2.3.1.51
   Tetradecenoyl-ACP + 1-tetradec-7-enoyl-sn-glycerol 3-phosphate → ACP + 1,2-ditetradec-7-enoyl-sn-glycerol 3-phosphate  (cytosol)
   Genes: NZ_CP035385_1_4039305_4038571

29. Phosphatidate phosphatase (n-C14:1) (rxn09064_c0), EC 3.1.3.4
   H2O + 1,2-ditetradec-7-enoyl-sn-glycerol 3-phosphate → Phosphate + H+ + 1,2-Diacyl-sn-glycerol ditetradec-7-enoyl  (cytosol)

30. Phospholipase A1 (phosphatidate, n-C14:1) (periplasm) (rxn09125_c0), EC 3.1.1.32
   H2O + 1,2-ditetradec-7-enoyl-sn-glycerol 3-phosphate → H+ + tetradecenoate + 2-tetradec-7-enoyl-sn-glycerol 3-phosphate  (cytosol)
   Genes: NZ_CP035385_1_196952_197818

31. Phospholipase A2 (phosphatidate, n-C14:1) (periplasm) (rxn09146_c0), EC 3.1.1.4
   H2O + 1,2-ditetradec-7-enoyl-sn-glycerol 3-phosphate → H+ + 1-tetradec-7-enoyl-sn-glycerol 3-phosphate + tetradecenoate  (cytosol)
   Genes: NZ_CP035385_1_196952_197818

32. glycerol-3-phosphate acyltransferase (C16:0) (rxn08549_c0), EC 2.3.1.15
   H+ + Glycerol-3-phosphate + Palmitoyl-ACP → ACP + 1-hexadecanoyl-sn-glycerol 3-phosphate  (cytosol)
   Genes: NZ_CP035385_1_315915_313507

33. 1-hexadecanoyl-sn-glycerol 3-phosphate O-acyltransferase (n-C16:0) (rxn08086_c0), EC 2.3.1.51
   Palmitoyl-ACP + 1-hexadecanoyl-sn-glycerol 3-phosphate → ACP + 1,2-dihexadecanoyl-sn-glycerol 3-phosphate  (cytosol)
   Genes: NZ_CP035385_1_4039305_4038571

34. Phosphatidate phosphatase (n-C16:0) (rxn09065_c0), EC 3.1.3.4
   H2O + 1,2-dihexadecanoyl-sn-glycerol 3-phosphate → Phosphate + H+ + 1,2-Diacyl-sn-glycerol dihexadecanoyl  (cytosol)

35. Phospholipase A1 (phosphatidate, n-C16:0) (periplasm) (rxn09126_c0), EC 3.1.1.32
   H2O + 1,2-dihexadecanoyl-sn-glycerol 3-phosphate → H+ + Palmitate + 2-hexadecanoyl-sn-glycerol 3-phosphate  (cytosol)
   Genes: NZ_CP035385_1_196952_197818

36. Phospholipase A2 (phosphatidate, n-C16:0) (periplasm) (rxn09147_c0), EC 3.1.1.4
   H2O + 1,2-dihexadecanoyl-sn-glycerol 3-phosphate → H+ + Palmitate + 1-hexadecanoyl-sn-glycerol 3-phosphate  (cytosol)
   Genes: NZ_CP035385_1_196952_197818

37. glycerol-3-phosphate: acyl-coa acyltransferase (16:0) (rxn10202_c0), EC 2.3.1.15
   CoA + 1-hexadecanoyl-sn-glycerol 3-phosphate → H+ + Glycerol-3-phosphate + Palmitoyl-CoA  (cytosol)
   Genes: NZ_CP035385_1_315915_313507

38. glycerol-3-phosphate acyltransferase (C16:1) (rxn08550_c0), EC 2.3.1.15
   H+ + Glycerol-3-phosphate + Hexadecenoyl-ACP → ACP + 1-hexadec-9-enoyl-sn-glycerol 3-phosphate  (cytosol)
   Genes: NZ_CP035385_1_315915_313507

39. 1-hexadec-7-enoyl-sn-glycerol 3-phosphate O-acyltransferase (n-C16:1) (rxn08087_c0), EC 2.3.1.51
   Hexadecenoyl-ACP + 1-hexadec-9-enoyl-sn-glycerol 3-phosphate → ACP + 1,2-dihexadec-9-enoyl-sn-glycerol 3-phosphate  (cytosol)
   Genes: NZ_CP035385_1_4039305_4038571

40. Phosphatidate phosphatase (n-C16:1) (rxn09066_c0), EC 3.1.3.4
   H2O + 1,2-dihexadec-9-enoyl-sn-glycerol 3-phosphate → Phosphate + H+ + 1,2-Diacyl-sn-glycerol dihexadec-9-enoyl  (cytosol)

41. Phospholipase A1 (phosphatidate, n-C16:1) (periplasm) (rxn09127_c0), EC 3.1.1.32
   H2O + 1,2-dihexadec-9-enoyl-sn-glycerol 3-phosphate → H+ + hexadecenoate + 2-hexadec-9-enoyl-sn-glycerol 3-phosphate  (cytosol)
   Genes: NZ_CP035385_1_196952_197818

42. Phospholipase A2 (phosphatidate, n-C16:1) (periplasm) (rxn09148_c0), EC 3.1.1.4
   H2O + 1,2-dihexadec-9-enoyl-sn-glycerol 3-phosphate → H+ + 1-hexadec-9-enoyl-sn-glycerol 3-phosphate + hexadecenoate  (cytosol)
   Genes: NZ_CP035385_1_196952_197818

43. glycerol-3-phosphate acyltransferase (C18:0) (rxn08551_c0), EC 2.3.1.15
   Glycerol-3-phosphate + Octadecanoyl-ACP → ACP + 1-octadecanoyl-sn-glycerol 3-phosphate  (cytosol)
   Genes: NZ_CP035385_1_315915_313507

44. 1-octadecanoyl-sn-glycerol 3-phosphate O-acyltransferase (n-C18:0) (rxn08088_c0), EC 2.3.1.51
   H+ + Octadecanoyl-ACP + 1-octadecanoyl-sn-glycerol 3-phosphate → ACP + 1,2-dioctadecanoyl-sn-glycerol 3-phosphate  (cytosol)
   Genes: NZ_CP035385_1_4039305_4038571

45. Phosphatidate phosphatase (n-C18:0) (rxn09067_c0), EC 3.1.3.4
   H2O + 1,2-dioctadecanoyl-sn-glycerol 3-phosphate → Phosphate + H+ + 1,2-Diacyl-sn-glycerol dioctadecanoyl  (cytosol)

46. Phospholipase A1 (phosphatidate, n-C18:0) (periplasm) (rxn09128_c0), EC 3.1.1.32
   H2O + 1,2-dioctadecanoyl-sn-glycerol 3-phosphate → H+ + ocdca + 2-octadecanoyl-sn-glycerol 3-phosphate  (cytosol)
   Genes: NZ_CP035385_1_196952_197818

47. Phospholipase A2 (phosphatidate, n-C18:0) (periplasm) (rxn09149_c0), EC 3.1.1.4
   H2O + 1,2-dioctadecanoyl-sn-glycerol 3-phosphate → 2 H+ + 1-octadecanoyl-sn-glycerol 3-phosphate + ocdca  (cytosol)
   Genes: NZ_CP035385_1_196952_197818

48. stearoyl-1-acylglycerol-3-phosphate O-acyltransferase (rxn10213_c0), EC 2.3.1.51
   H+ + strcoa + 1-octadecanoyl-sn-glycerol 3-phosphate → CoA + 1,2-dioctadecanoyl-sn-glycerol 3-phosphate  (cytosol)
   Genes: NZ_CP035385_1_4039305_4038571

49. glycerol-3-phosphate acyltransferase (C18:1) (rxn08552_c0), EC 2.3.1.15
   H+ + Glycerol-3-phosphate + Octadecenoyl-ACP → ACP + 1-octadec-11-enoyl-sn-glycerol 3-phosphate  (cytosol)
   Genes: NZ_CP035385_1_315915_313507

50. 1-octadec-7-enoyl-sn-glycerol 3-phosphate O-acyltransferase (n-C18:1) (rxn08089_c0), EC 2.3.1.51
   Octadecenoyl-ACP + 1-octadec-11-enoyl-sn-glycerol 3-phosphate → ACP + 1,2-dioctadec-11-enoyl-sn-glycerol 3-phosphate  (cytosol)
   Genes: NZ_CP035385_1_4039305_4038571

51. Phosphatidate phosphatase (n-C18:1) (rxn09068_c0), EC 3.1.3.4
   H2O + 1,2-dioctadec-11-enoyl-sn-glycerol 3-phosphate → Phosphate + H+ + 1,2-Diacyl-sn-glycerol dioctadec-11-enoyl  (cytosol)

52. Phospholipase A1 (phosphatidate, n-C18:1) (periplasm) (rxn09129_c0), EC 3.1.1.32
   H2O + 1,2-dioctadec-11-enoyl-sn-glycerol 3-phosphate → H+ + octadecenoate + 2-octadec-11-enoyl-sn-glycerol 3-phosphate  (cytosol)
   Genes: NZ_CP035385_1_196952_197818

53. Phospholipase A2 (phosphatidate, n-C18:1) (periplasm) (rxn09150_c0), EC 3.1.1.4
   H2O + 1,2-dioctadec-11-enoyl-sn-glycerol 3-phosphate → H+ + 1-octadec-11-enoyl-sn-glycerol 3-phosphate + octadecenoate  (cytosol)
   Genes: NZ_CP035385_1_196952_197818

54. myristoyl-glycerol-3-phosphate O-acyltransferase (rxn10203_c0), EC 2.3.1.15
   Glycerol-3-phosphate + Myristoyl-CoA → CoA + 1-tetradecanoyl-sn-glycerol 3-phosphate  (cytosol)
   Genes: NZ_CP035385_1_315915_313507

55. acyl-CoA:sn-glycerol-3-phosphate 1-O-acyltransferase (rxn10204_c0), EC 2.3.1.15
   Glycerol-3-phosphate + strcoa → CoA + 1-octadecanoyl-sn-glycerol 3-phosphate  (cytosol)
   Genes: NZ_CP035385_1_315915_313507

56. isoheptadecanoyl-glycerol-3-phosphate O-acyltransferase (rxn10205_c0), EC 2.3.1.15
   Glycerol-3-phosphate + fa11coa → CoA + 1-isoheptadecanoyl-sn-glycerol 3-phosphate  (cytosol)
   Genes: NZ_CP035385_1_315915_313507

57. isoheptadecanoyl-1-acylglycerol-3-phosphate O-acyltransferase (rxn10214_c0), EC 2.3.1.51
   fa11coa + 1-isoheptadecanoyl-sn-glycerol 3-phosphate → H+ + CoA + 1,2-diisoheptadecanoyl-sn-glycerol 3-phosphate  (cytosol)
   Genes: NZ_CP035385_1_4039305_4038571

58. isoheptadecanoyl-phosphatidic acid phosphatase (rxn10238_c0), EC 3.1.3.4
   H2O + 1,2-diisoheptadecanoyl-sn-glycerol 3-phosphate → Phosphate + H+ + 1,2-Diisoheptadecanoyl-sn-glycerol  (cytosol)

59. anteisoheptadecanoyl-glycerol-3-phosphate O-acyltransferase (rxn10206_c0), EC 2.3.1.15
   Glycerol-3-phosphate + fa12coa → CoA + 1-anteisoheptadecanoyl-sn-glycerol 3-phosphate  (cytosol)
   Genes: NZ_CP035385_1_315915_313507

60. anteisoheptadecanoyl-1-acylglycerol-3-phosphate O-acyltransferase (rxn10215_c0), EC 2.3.1.51
   fa12coa + 1-anteisoheptadecanoyl-sn-glycerol 3-phosphate → H+ + CoA + 1,2-dianteisoheptadecanoyl-sn-glycerol 3-phosphate  (cytosol)
   Genes: NZ_CP035385_1_4039305_4038571

61. anteisoheptadecanoyl-phosphatidic acid phosphatase (rxn10239_c0), EC 3.1.3.4
   H2O + 1,2-dianteisoheptadecanoyl-sn-glycerol 3-phosphate → Phosphate + H+ + 1,2-Dianteisoheptadecanoyl-sn-glycerol  (cytosol)

62. isotetradecanoyl-glycerol-3-phosphate O-acyltransferase (rxn10207_c0), EC 2.3.1.15
   Glycerol-3-phosphate + fa1coa → CoA + 1-isotetradecanoyl-sn-glycerol 3-phosphate  (cytosol)
   Genes: NZ_CP035385_1_315915_313507

63. isotetradecanoyl-1-acylglycerol-3-phosphate O-acyltransferase (rxn10216_c0), EC 2.3.1.51
   fa1coa + 1-isotetradecanoyl-sn-glycerol 3-phosphate → H+ + CoA + 1,2-diisotetradecanoyl-sn-glycerol 3-phosphate  (cytosol)
   Genes: NZ_CP035385_1_4039305_4038571

64. isotetradecanoyl-phosphatidic acid phosphatase (rxn10240_c0), EC 3.1.3.4
   H2O + 1,2-diisotetradecanoyl-sn-glycerol 3-phosphate → Phosphate + H+ + 1,2-Diisotetradecanoyl-sn-glycerol  (cytosol)

65. isopentadecanoyl-glycerol-3-phosphate O-acyltransferase (rxn10208_c0), EC 2.3.1.15
   Glycerol-3-phosphate + fa3coa → CoA + 1-isopentadecanoyl-sn-glycerol 3-phosphate  (cytosol)
   Genes: NZ_CP035385_1_315915_313507

66. isopentadecanoyl-1-acylglycerol-3-phosphate O-acyltransferase (rxn10217_c0), EC 2.3.1.51
   fa3coa + 1-isopentadecanoyl-sn-glycerol 3-phosphate → H+ + CoA + 1,2-diisopentadecanoyl-sn-glycerol 3-phosphate  (cytosol)
   Genes: NZ_CP035385_1_4039305_4038571

67. isopentadecanoyl-phosphatidic acid phosphatase (rxn10241_c0), EC 3.1.3.4
   H2O + 1,2-diisopentadecanoyl-sn-glycerol 3-phosphate → Phosphate + H+ + 1,2-Diisopentadecanoyl-sn-glycerol  (cytosol)

68. anteisopentadecanoyl-glycerol-3-phosphate O-acyltransferase (rxn10209_c0), EC 2.3.1.15
   Glycerol-3-phosphate + fa4coa → CoA + 1-anteisopentadecanoyl-sn-glycerol 3-phosphate  (cytosol)
   Genes: NZ_CP035385_1_315915_313507

69. anteisopentadecanoyl-1-acylglycerol-3-phosphate O-acyltransferase (rxn10218_c0), EC 2.3.1.51
   fa4coa + 1-anteisopentadecanoyl-sn-glycerol 3-phosphate → H+ + CoA + 1,2-dianteisopentadecanoyl-sn-glycerol 3-phosphate  (cytosol)
   Genes: NZ_CP035385_1_4039305_4038571

70. anteisopentadecanoyl-phosphatidic acid phosphatase (rxn10242_c0), EC 3.1.3.4
   H2O + 1,2-dianteisopentadecanoyl-sn-glycerol 3-phosphate → Phosphate + H+ + 1,2-Dianteisopentadecanoyl-sn-glycerol  (cytosol)

71. isohexadecanoyl-glycerol-3-phosphate O-acyltransferase (rxn10210_c0), EC 2.3.1.15
   Glycerol-3-phosphate + fa6coa → CoA + 1-isohexadecanoyl-sn-glycerol 3-phosphate  (cytosol)
   Genes: NZ_CP035385_1_315915_313507

72. isohexadecanoyl-1-acylglycerol-3-phosphate O-acyltransferase (rxn10219_c0), EC 2.3.1.51
   fa6coa + 1-isohexadecanoyl-sn-glycerol 3-phosphate → H+ + CoA + 1,2-diisohexadecanoyl-sn-glycerol 3-phosphate  (cytosol)
   Genes: NZ_CP035385_1_4039305_4038571

73. isohexadecanoyl-phosphatidic acid phosphatase (rxn10243_c0), EC 3.1.3.4
   H2O + 1,2-diisohexadecanoyl-sn-glycerol 3-phosphate → Phosphate + H+ + 1,2-Diisohexadecanoyl-sn-glycerol  (cytosol)

74. palmitoyl-1-acylglycerol-3-phosphate O-acyltransferase (rxn10211_c0), EC 2.3.1.51
   Palmitoyl-CoA + 1-hexadecanoyl-sn-glycerol 3-phosphate → CoA + 1,2-dihexadecanoyl-sn-glycerol 3-phosphate  (cytosol)
   Genes: NZ_CP035385_1_4039305_4038571

75. 1-(sn-glycero-3-phospho)-1D-myo-inositol glycerophosphohydrolase (rxn00889_c0), EC 3.1.4.46
   H2O + sn-glycero-3-Phospho-1-inositol → H+ + Glycerol-3-phosphate + L-Inositol  (cytosol)
   Genes: NZ_CP035385_1_3250512_3249520

76. sn-Glycero-3-phosphoethanolamine glycerophosphohydrolase (rxn01073_c0), EC 3.1.4.46
   H2O + Glycerophosphoethanolamine → H+ + Glycerol-3-phosphate + Aminoethanol  (cytosol)
   Genes: NZ_CP035385_1_3250512_3249520

77. 3-sn-phosphatidate phosphohydrolase (rxn04376_c0), EC 3.1.3.4
   H2O + Sphinganine 1-phosphate → Phosphate + Sphinganine  (cytosol)

78. 3-sn-phosphatidate phosphohydrolase (rxn04377_c0), EC 3.1.3.4
   H2O + Sphingosine 1-phosphate → Phosphate + H+ + Sphingoid  (cytosol)

79. 3-sn-phosphatidate phosphohydrolase (rxn04378_c0), EC 3.1.3.4
   H2O + Ceramide phosphate → Phosphate + H+ + Ceramide  (cytosol)

80. 1-Alkyl-2-acyl-sn-glycero-3-phosphate phosphohydrolase (rxn06610_c0), EC 3.1.3.4
   H2O + 2-Acyl-1-alkyl-sn-glycero-3-phosphate → Phosphate + H+ + 1-Alkyl-2-acylglycerol  (cytosol)

81. rxn07266 (rxn07266_c0), EC 2.7.8.2, 2.7.8.16
   CDPcholine + 1-Alkyl-2-acylglycerol ⇌ H+ + CMP + 1-Radyl-2-acyl-sn-glycero-3-phosphocholine  (cytosol)

82. CDP-choline:1-alkyl-2-acetylglycerol cholinephosphotransferase (rxn06652_c0), EC 2.7.8.2, 2.7.8.16
   CDPcholine + 1-Alkyl-2-acetyl-sn-glycerol ⇌ H+ + CMP + 2-Acetyl-1-alkyl-sn-glycero-3-phosphocholine  (cytosol)

83. 1-Alkyl-sn-glycero-3-phosphoethanolamine ethanolaminehydrolase (rxn06665_c0), EC 3.1.4.39
   H2O + H+ + 1-Alkyl-sn-glycero-3-phosphoethanolamine → Aminoethanol + 1-Alkyl-sn-glycero-3-phosphate  (cytosol)

84. Glycerophosphodiester phosphodiesterase (Glycerophosphoserine) (rxn08668_c0), EC 3.1.4.46
   H2O + Glycerophosphoserine → H+ + L-Serine + Glycerol-3-phosphate  (cytosol)
   Genes: NZ_CP035385_1_3250512_3249520

85. Glycerophosphodiester phosphodiesterase (Glycerophosphoglycerol) (rxn08669_c0), EC 3.1.4.46
   H2O + Glycerophosphoglycerol → H+ + Glycerol-3-phosphate + Glycerol  (cytosol)
   Genes: NZ_CP035385_1_3250512_3249520

86. Phospholipase A1 (phosphatidylethanolamine, n-C12:0) (periplasm) (rxn09130_c0), EC 3.1.1.32
   H2O + phosphatidylethanolamine didodecanoyl → H+ + ddca + 2-Acyl-sn-glycero-3-phosphoethanolamine dodecanoyl  (cytosol)
   Genes: NZ_CP035385_1_196952_197818

87. Phospholipase A1 (phosphatidylethanolamine, n-C14:0) (periplasm) (rxn09131_c0), EC 3.1.1.32
   H2O + phosphatidylethanolamine ditetradecanoyl → H+ + Myristic acid + 2-Acyl-sn-glycero-3-phosphoethanolamine tetradecanoyl  (cytosol)
   Genes: NZ_CP035385_1_196952_197818

88. Phospholipase A1 (phosphatidylethanolamine, n-C14:1) (periplasm) (rxn09132_c0), EC 3.1.1.32
   H2O + phosphatidylethanolamine ditetradec-7-enoyl → H+ + tetradecenoate + 2-Acyl-sn-glycero-3-phosphoethanolamine tetradec-7-enoyl  (cytosol)
   Genes: NZ_CP035385_1_196952_197818

89. Phospholipase A1 (phosphatidylethanolamine, n-C16:0) (periplasm) (rxn09133_c0), EC 3.1.1.32
   H2O + phosphatidylethanolamine dihexadecanoyl → H+ + Palmitate + 2-Acyl-sn-glycero-3-phosphoethanolamine (n-C16:0)  (cytosol)
   Genes: NZ_CP035385_1_196952_197818

90. Phospholipase A1 (phosphatidylethanolamine, n-C16:1) (periplasm) (rxn09134_c0), EC 3.1.1.32
   H2O + phosphatidylethanolamine dihexadec-9enoyl → H+ + hexadecenoate + 2-Acyl-sn-glycero-3-phosphoethanolamine hexadec-9-enoyl  (cytosol)
   Genes: NZ_CP035385_1_196952_197818

91. Phospholipase A1 (phosphatidylethanolamine, n-C18:0) (periplasm) (rxn09135_c0), EC 3.1.1.32
   H2O + phosphatidylethanolamine dioctadecanoyl → H+ + ocdca + 2-Acyl-sn-glycero-3-phosphoethanolamine (n-C18:0)  (cytosol)
   Genes: NZ_CP035385_1_196952_197818

92. Phospholipase A1 (phosphatidylethanolamine, n-C18:1) (periplasm) (rxn09136_c0), EC 3.1.1.32
   H2O + phosphatidylethanolamine dioctadec-11-enoyl → H+ + octadecenoate + 2-Acyl-sn-glycero-3-phosphoethanolamine octadec-11-enoyl  (cytosol)
   Genes: NZ_CP035385_1_196952_197818

93. Phospholipase A1 (phosphatidylglycerol, n-C12:0) (periplasm) (rxn09137_c0), EC 3.1.1.32
   H2O + Phosphatidylglycerol didodecanoyl → H+ + ddca + 2-Acyl-sn-glycero-3-phosphoglycerol dodecanoyl  (cytosol)
   Genes: NZ_CP035385_1_196952_197818

94. Phospholipase A1 (phosphatidylglycerol, n-C14:0) (periplasm) (rxn09138_c0), EC 3.1.1.32
   H2O + Phosphatidylglycerol ditetradecanoyl → H+ + Myristic acid + 2-Acyl-sn-glycero-3-phosphoglycerol tetradecanoyl  (cytosol)
   Genes: NZ_CP035385_1_196952_197818

95. Phospholipase A1 (phosphatidylglycerol, n-C14:1) (periplasm) (rxn09139_c0), EC 3.1.1.32
   H2O + Phosphatidylglycerol ditetradec-7-enoyl → H+ + tetradecenoate + 2-Acyl-sn-glycero-3-phosphoglycerol tetradec-7-enoyl  (cytosol)
   Genes: NZ_CP035385_1_196952_197818

96. Phospholipase A1 (phosphatidylglycerol, n-C16:0) (periplasm) (rxn09140_c0), EC 3.1.1.32
   H2O + Phosphatidylglycerol dihexadecanoyl → H+ + Palmitate + 2-Acyl-sn-glycero-3-phosphoglycerol hexadecanoyl  (cytosol)
   Genes: NZ_CP035385_1_196952_197818

97. Phospholipase A1 (phosphatidylglycerol, n-C16:1) (periplasm) (rxn09141_c0), EC 3.1.1.32
   H2O + Phosphatidylglycerol dihexadec-9-enoyl → H+ + hexadecenoate + 2-Acyl-sn-glycero-3-phosphoglycerol hexadec-9-enoyl  (cytosol)
   Genes: NZ_CP035385_1_196952_197818

98. Phospholipase A1 (phosphatidylglycerol, n-C18:0) (periplasm) (rxn09142_c0), EC 3.1.1.32
   H2O + Phosphatidylglycerol dioctadecanoyl → H+ + ocdca + 2-Acyl-sn-glycero-3-phosphoglycerol octadecanoyl  (cytosol)
   Genes: NZ_CP035385_1_196952_197818

99. Phospholipase A1 (phosphatidylglycerol, n-C18:1) (periplasm) (rxn09143_c0), EC 3.1.1.32
   H2O + Phosphatidylglycerol dioctadec-11-enoyl → H+ + octadecenoate + 2-Acyl-sn-glycero-3-phosphoglycerol octadec-11-enoyl  (cytosol)
   Genes: NZ_CP035385_1_196952_197818

100. Phospholipase A2 (phosphatidylethanolamine, n-C12:0) (periplasm) (rxn09151_c0), EC 3.1.1.4
   H2O + phosphatidylethanolamine didodecanoyl → H+ + ddca + 1-Acyl-sn-glycero-3-phosphoethanolamine dodecanoyl  (cytosol)
   Genes: NZ_CP035385_1_196952_197818

101. Phospholipase A2 (phosphatidylethanolamine, n-C14:0) (periplasm) (rxn09152_c0), EC 3.1.1.4
   H2O + phosphatidylethanolamine ditetradecanoyl → H+ + Myristic acid + 1-Acyl-sn-glycero-3-phosphoethanolamine tetradecanoyl  (cytosol)
   Genes: NZ_CP035385_1_196952_197818

102. Phospholipase A2 (phosphatidylethanolamine, n-C14:1) (periplasm) (rxn09153_c0), EC 3.1.1.4
   H2O + phosphatidylethanolamine ditetradec-7-enoyl → H+ + tetradecenoate + 1-Acyl-sn-glycero-3-phosphoethanolamine tetradec-7-enoyl  (cytosol)
   Genes: NZ_CP035385_1_196952_197818

103. Phospholipase A2 (phosphatidylethanolamine, n-C16:0) (periplasm) (rxn09154_c0), EC 3.1.1.4
   H2O + phosphatidylethanolamine dihexadecanoyl → H+ + Palmitate + 1-Acyl-sn-glycero-3-phosphoethanolamine hexadecanoyl  (cytosol)
   Genes: NZ_CP035385_1_196952_197818

104. Phospholipase A2 (phosphatidylethanolamine, n-C16:1) (periplasm) (rxn09155_c0), EC 3.1.1.4
   H2O + phosphatidylethanolamine dihexadec-9enoyl → H+ + hexadecenoate + 1-Acyl-sn-glycero-3-phosphoethanolamine hexadec-9-enoyl  (cytosol)
   Genes: NZ_CP035385_1_196952_197818

105. Phospholipase A2 (phosphatidylethanolamine, n-C18:1) (periplasm) (rxn09157_c0), EC 3.1.1.4
   H2O + phosphatidylethanolamine dioctadec-11-enoyl → H+ + octadecenoate + L-2-Lysophosphatidylethanolamine  (cytosol)
   Genes: NZ_CP035385_1_196952_197818

106. Phospholipase A2 (phosphatidylglycerol, n-C12:0) (periplasm) (rxn09158_c0), EC 3.1.1.4
   H2O + Phosphatidylglycerol didodecanoyl → H+ + ddca + 1-Acyl-sn-glycero-3-phosphoglycerol dodecanoyl  (cytosol)
   Genes: NZ_CP035385_1_196952_197818

107. Phospholipase A2 (phosphatidylglycerol, n-C14:0) (periplasm) (rxn09159_c0), EC 3.1.1.4
   H2O + Phosphatidylglycerol ditetradecanoyl → H+ + Myristic acid + 1-Acyl-sn-glycero-3-phosphoglycerol tetradecanoyl  (cytosol)
   Genes: NZ_CP035385_1_196952_197818

108. Phospholipase A2 (phosphatidylglycerol, n-C14:1) (periplasm) (rxn09160_c0), EC 3.1.1.4
   H2O + Phosphatidylglycerol ditetradec-7-enoyl → H+ + tetradecenoate + 1-Acyl-sn-glycero-3-phosphoglycerol tetradec-7-enoyl  (cytosol)
   Genes: NZ_CP035385_1_196952_197818

109. Phospholipase A2 (phosphatidylglycerol, n-C16:0) (periplasm) (rxn09161_c0), EC 3.1.1.4
   H2O + Phosphatidylglycerol dihexadecanoyl → H+ + Palmitate + 1-Acyl-sn-glycero-3-phosphoglycerol hexadecanoyl  (cytosol)
   Genes: NZ_CP035385_1_196952_197818

110. Phospholipase A2 (phosphatidylglycerol, n-C16:1) (periplasm) (rxn09162_c0), EC 3.1.1.4
   H2O + Phosphatidylglycerol dihexadec-9-enoyl → H+ + hexadecenoate + 1-Acyl-sn-glycero-3-phosphoglycerol hexadec-9-enoyl  (cytosol)
   Genes: NZ_CP035385_1_196952_197818

111. Phospholipase A2 (phosphatidylglycerol, n-C18:0) (periplasm) (rxn09163_c0), EC 3.1.1.4
   H2O + Phosphatidylglycerol dioctadecanoyl → H+ + ocdca + 1-Acyl-sn-glycero-3-phosphoglycerol octadecanoyl  (cytosol)
   Genes: NZ_CP035385_1_196952_197818

112. Phospholipase A2 (phosphatidylglycerol, n-C18:1) (periplasm) (rxn09164_c0), EC 3.1.1.4
   H2O + Phosphatidylglycerol dioctadec-11-enoyl → H+ + octadecenoate + 1-Acyl-sn-glycero-3-phosphoglycerol octadec-11-enoyl  (cytosol)
   Genes: NZ_CP035385_1_196952_197818

113. phosphatidate phosphatase (rxn20572_c0), EC 3.1.3.4
   H2O + (2R)-2,3-bis(hexadecanoyloxy)propyl phosphate → Phosphate + (2S)-3-hydroxypropane-1,2-diyl dihexadecanoate  (cytosol)

Genes: NZ_CP035385_1_3250512_3249520, NZ_CP035385_1_196952_197818, NZ_CP035385_1_4039305_4038571, NZ_CP035385_1_315915_313507